AGORA2 Escherichia coli PA10: genome-scale metabolic model of Escherichia coli PA10 (version 2.01)
AGORA2 reconstructs the metabolism of human-associated microbes: drafts from KBase/ModelSEED refined with the DEMETER pipeline (Heinken et al. 2023, PMID 36658342).

The model has 3143 reactions, 2576 metabolites and 900 genes. Metabolites by compartment: cytosol 1482, extracellular space 547, periplasm 547.

Subsystems (reactions, genes):
- Transport, periplasmatic: 1127, 0
- Exchange/demand reaction: 569, 105
- Glycerophospholipid metabolism: 190, 31
- Drug metabolism: 184, 4
- Fatty acid synthesis: 126, 10
- Nucleotide interconversion: 77, 46
- Arginine and proline metabolism: 36, 36
- Cell wall biosynthesis: 36, 22
- Reactions with no subsystem: 36, 14
- Glycolysis/gluconeogenesis: 33, 42
- Lipopolysaccharide biosynthesis: 30, 22
- Valine, leucine, and isoleucine metabolism: 29, 28
- Ubiquinone and other terpenoid-quinone biosynthesis: 27, 17
- Citric acid cycle: 25, 32
- Phenylalanine metabolism: 25, 24
- Pentose phosphate pathway: 25, 19
- Pyruvate metabolism: 24, 34
- Folate metabolism: 24, 19
- Pyrimidine synthesis: 23, 17
- Methionine and cysteine metabolism: 20, 22
- Vitamin B12 metabolism: 20, 13
- Starch and sucrose metabolism: 20, 14
- Glycine, serine, alanine, and threonine metabolism: 20, 23
- Fructose and mannose metabolism: 19, 22
- Peptide metabolism: 18, 9
- NAD metabolism: 18, 16
- Biotin metabolism: 17, 9
- Terpenoid backbone biosynthesis: 16, 9
- Lysine metabolism: 15, 11
- Vitamin B6 metabolism: 14, 15
- Purine catabolism: 14, 15
- Pentose and glucuronate interconversions: 14, 15
- Thiamine metabolism: 14, 14
- Vitamin B2 metabolism: 14, 13
- Aminosugar metabolism: 13, 13
- Purine synthesis: 13, 11
- Histidine metabolism: 13, 10
- Glyoxylate and dicarboxylate metabolism: 13, 20
- CoA synthesis: 12, 11
- Pyrimidine catabolism: 12, 7
- Propanoate metabolism: 11, 12
- Tryptophan metabolism: 11, 12
- Glutamate metabolism: 10, 17
- Fatty acid oxidation: 10, 10
- Alanine and aspartate metabolism: 10, 12
- Heme synthesis: 9, 8
- Butanoate metabolism: 8, 7
- Glutathione metabolism: 8, 14
- Galactose metabolism: 8, 9
- Urea cycle: 7, 10
- Sulfur metabolism: 7, 9
- Ascorbate and aldarate metabolism: 6, 4
- Nitrogen metabolism: 6, 3
- Tyrosine metabolism: 5, 6
- Unassigned: 5, 3
- Nucleotide salvage pathway: 4, 4
- Others: 4, 4
- Cholesterol metabolism: 4, 3
- Bile acid metabolism: 3, 0
- Tetrahydrobiopterin metabolism: 3, 2
- Plant polysaccharide degradation: 3, 1
- Inositol phosphate metabolism: 3, 1
- ROS detoxification: 3, 8
- Aminobenzoate degradation: 2, 2
- Beta-alanine metabolism: 2, 2
- Biosynthesis of siderophore group nonribosomal peptides: 2, 2
- Nucleotide sugar metabolism: 2, 2
- tRNA Charging: 2, 2
- Carbon fixation pathways in prokaryotes: 1, 2
- Benzoate degradation: 1, 0
- Transport, extracellular: 1, 0
- Heparan sulfate degradation: 1, 2
- Miscellaneous: 1, 2
- Squalene and cholesterol synthesis: 1, 1
- Oxidative phosphorylation: 1, 1
- Lipoate metabolism: 1, 1
- Selenoamino acid metabolism: 1, 1
- Naphthalene degradation: 1, 1